Lysine degradation in Paludibacter propionicigenes (strain DSM 17365 / JCM 13257 / WB4)
Subsystem of Path2Models BMID000000140296, a genome-scale metabolic model of Paludibacter propionicigenes (strain DSM 17365 / JCM 13257 / WB4). It holds 4 reactions and 2 genes.
The model assigns no subsystems; reactions are grouped by the KEGG pathway of their KEGG reaction, so a group may be only a fragment of its pathway. Arrows are two-way because the pipeline did not curate directions.

- H2O + L-saccharopine + NADP(+) <-> H(+) + 2-oxoglutarate + NADPH + L-lysinium(1+) in the intracellular. N6-(L-1,3-Dicarboxypropyl)-L-lysine:NADP+ oxidoreductase (L-lysine-forming) (EC 1.5.1.7, 1.5.1.8), encoded by Palpr_2822.
- H2O + L-saccharopine + NAD(+) <-> H(+) + NADH(2-) + 2-oxoglutarate + L-lysinium(1+) in the intracellular. N6-(L-1,3-Dicarboxypropyl)-L-lysine:NAD+ oxidoreductase (L-lysine-forming) (EC 1.5.1.7), encoded by Palpr_2822.
- H(+) + NADH(2-) + acetoacetyl-CoA(4-) <-> (S)-3-hydroxybutanoyl-CoA(4-) + NAD(+) in the intracellular. (S)-3-Hydroxybutanoyl-CoA:NAD+ oxidoreductase (EC 1.1.1.157, 1.1.1.211, 1.1.1.35), encoded by Palpr_2065.
- H2O + crotonoyl-CoA(4-) <-> (S)-3-hydroxybutanoyl-CoA(4-) in the intracellular. (S)-3-Hydroxybutanoyl-CoA hydro-lyase (EC 4.2.1.-, 4.2.1.116, 4.2.1.17, 4.2.1.55), no gene assigned.

Genes: Palpr_2822, Palpr_2065